One carbon pool by folate in Capnocytophaga gingivalis
Subsystem of 1017.4 (emmamglass/ProbioticsAndWomensHealth), a genome-scale metabolic model of Capnocytophaga gingivalis. It holds 14 reactions and 12 genes.
The model file names no subsystems; reactions are grouped by the subsystem or pathway that their identifiers have in BiGG, VMH, KEGG or MetaCyc, so a group may be only a fragment of its pathway.
Gene identifiers with a prefix, such as lpil:LIP_0154, appear to be sequence matches in KEGG and can belong to other species.

1. 5-Formyltetrahydrofolate Cyclo-Ligase (rxn32228_c), EC 6.3.3.2
   5-Formyltetrahydrofolate + ATP → ADP + Phosphate + 5-10-Methenyltetrahydrofolate  (cytosol)
   Genes: lpil:LIP_0154 or cgh:CGC50_03290

2. Methenyltetrahydrofolate Cyclohydrolase (rxn35246_c), EC 3.5.4.9
   H+ + 10-Formyltetrahydrofolate ⇌ 5-10-Methenyltetrahydrofolate + H2O  (cytosol)
   Genes: cgh:CGC50_01405

3. Methylenetetrahydrofolate Dehydrogenase (Nadp+) (rxn32777_c), EC 1.5.1.5
   NADPH + 5-10-Methenyltetrahydrofolate ⇌ NADP + 5-10-Methylenetetrahydrofolate  (cytosol)
   Genes: cgh:CGC50_01405

4. 5-Methyltetrahydrofolate:Nad+ Oxidoreductase (rxn35346_c), EC 1.5.1.20
   NADH + H+ + 5-10-Methylenetetrahydrofolate ⇌ NAD + 5-Methyltetrahydrofolate  (cytosol)
   Genes: cgh:CGC50_00045

5. 5,10-methylenetetrahydrofolate reductase (FADH)-(NADP) (rxn31870_c), EC 1.5.1.20
   NADPH + H+ + 5-10-Methylenetetrahydrofolate ⇌ NADP + 5-Methyltetrahydrofolate  (cytosol)
   Genes: cgh:CGC50_00045

6. N2-Formyl-N1-(5-phospho-D-ribosyl)glycinamide formyltransferase (rxn35343_c), EC 2.1.2.2
   2 H+ + Tetrahydrofolate + N-Formyl-GAR ⇌ H2O + 5-10-Methenyltetrahydrofolate + GAR  (cytosol)
   Genes: cgh:CGC50_10000

7. 10-Formyltetrahydrofolate:L-methionyl-tRNA N-formyltransferase (rxn30128_c), EC 2.1.2.9
   10-Formyltetrahydrofolate + L-Methionyl-tRNA ⇌ Tetrahydrofolate + N-Formylmethionyl-tRNA + H+  (cytosol)
   Genes: exm:U719_10860 or srb:P148_SR1C001G0826 or chg:AXF12_06440 or cgh:CGC50_12995

8. Formate--Tetrahydrofolate Ligase (rxn31923_c), EC 6.3.4.3
   ATP + Formate + Tetrahydrofolate ⇌ ADP + Phosphate + 10-Formyltetrahydrofolate  (cytosol)
   Genes: asac:ATHSA_0965 or cgh:CGC50_06335

9. 5,6,7,8-Tetrahydrofolate:Nadp+ Oxidoreductase (rxn12649_c), EC 1.5.1.3
   Folate + 2 NADPH + 2 H+ ⇌ 2 NADP + Tetrahydrofolate  (cytosol)
   Genes: cgh:CGC50_03515

10. 5,6,7,8-tetrahydrofolate:NADP+ oxidoreductase (rxn30104_c), EC 1.5.1.3
   NADP + Tetrahydrofolate ⇌ NADPH + H+ + Dihydrofolate  (cytosol)
   Genes: cgh:CGC50_03515

11. Dihydrofolate:NAD+ oxidoreductase (rxn01601_c), EC 1.5.1.3
   NAD + Dihydrofolate ⇌ NADH + H+ + Folate  (cytosol)
   Genes: cgh:CGC50_03515

12. 5,6,7,8-Tetrahydrofolate:NAD+ oxidoreductase (rxn14120_c), EC 1.5.1.3
   2 NAD + Tetrahydrofolate ⇌ 2 NADH + 2 H+ + Folate  (cytosol)
   Genes: cgh:CGC50_03515

13. Dihydrofolate:NADP+ oxidoreductase (rxn01602_c), EC 1.5.1.3
   NADP + Dihydrofolate ⇌ NADPH + H+ + Folate  (cytosol)
   Genes: cgh:CGC50_03515

14. 5,6,7,8-Tetrahydrofolate:NAD+ oxidoreductase (rxn32434_c), EC 1.5.1.3
   NADH + H+ + Dihydrofolate ⇌ NAD + Tetrahydrofolate  (cytosol)
   Genes: cgh:CGC50_03515